Transport, Outer Membrane Porin in Gallibacterium anatis UMN179
Subsystem of KBase model GCF_000209675.1, a genome-scale metabolic model of Gallibacterium anatis UMN179. It holds 3 reactions and 4 genes.
The model file names no subsystems; reactions are grouped by the subsystem or pathway that their identifiers have in BiGG, VMH, KEGG or MetaCyc, so a group may be only a fragment of its pathway.

1. NMN permease (rxn10181_c0)
   Nicotinamide ribonucleotide [extracellular space] <-> Nicotinamide ribonucleotide [cytosol]
   Genes: UMN179_RS05515

2. FE3t4 (rxn05292_c0)
   fe3 [extracellular space] -> fe3 [cytosol]
   Genes: UMN179_RS04610 and UMN179_RS04615

3. Potassium uptake (rxn05206_c0), EC 1.A.1.-.-
   K+ [extracellular space] <-> K+ [cytosol]
   Genes: UMN179_RS10115

Genes: UMN179_RS05515, UMN179_RS04610, UMN179_RS04615, UMN179_RS10115